1108812.3 (emmamglass/ProbioticsAndWomensHealth): Arginine and proline metabolism
Organism: Mycobacterium longobardum
30 reactions and 55 genes.
The model file names no subsystems; reactions are grouped by the subsystem or pathway that their identifiers have in BiGG, VMH, KEGG or MetaCyc, so a group may be only a fragment of its pathway.
The model names genes by KEGG entries, such as mjd:JDM601_2661. These are probably homologs, not this organism's own genes.

- Urea + H2CO3 + ATP <-> Allophanate + ADP + Phosphate + H+ in the cytosol. Urea:carbon-dioxide ligase (ADP-forming) (EC 6.3.4.6), encoded by mjd:JDM601_2661.
- Allophanate + H2O + 3 H+ -> 2 CO2 + 2 NH3 in the cytosol. Urea-1-carboxylate amidohydrolase (EC 3.5.1.54), encoded by acb:A1S_1269 or ndp:E2C04_14660.
- 4-Aminobutanal + H2O + NADP <-> GABA + NADPH + 2 H+ in the cytosol. 4-Aminobutyraldehyde:NAD+ oxidoreductase (EC 1.2.1.3), encoded by mjd:JDM601_0194 or mter:4434518_03495 or mhib:MHIB_27880 or rop:ROP_pROB01-04030 or mhib:MHIB_30020 or mter:4434518_02712 or mjd:JDM601_3478 or bxe:Bxe_A0172 or mrh:MycrhN_5826 or laj:A0128_15090.
- H2O + NAD + 4-Aminobutanal <-> NADH + 2 H+ + GABA in the cytosol. 1-pyrroline dehydrogenase (EC 1.2.1.-, 1.2.1.19, 1.2.1.3), encoded by mjd:JDM601_0194 or mter:4434518_03495 or mhib:MHIB_27880 or rop:ROP_pROB01-04030 or mhib:MHIB_30020 or mter:4434518_02712 or mjd:JDM601_3478 or bxe:Bxe_A0172 or mrh:MycrhN_5826 or laj:A0128_15090.
- Creatinine + H2O + H+ <-> N-Methylhydantoin + NH3 in the cytosol. Creatinine iminohydrolase (EC 3.5.4.1, 3.5.4.21), encoded by sfa:Sfla_2548 or amih:CO731_04634.
- (R)-Lipoic acid + 5-Aminopentanoate <-> D-Proline + Dihydrolipoate in the cytosol. 5-Aminopentanoate:lipoate oxidoreductase (cyclizing) (EC 1.21.4.1), encoded by gru:GCWB2_21055 or mter:4434518_01391 or mhib:MHIB_30090 or mhib:MHIB_29040 or actw:F7P10_02835 or mdu:MDUV_00200 or mmin:MMIN_26520 or mhib:MHIB_03670 or mdu:MDUV_20050 or mva:Mvan_4970 or mjd:JDM601_1090.
- (2S,4R)-2-amino-4-hydroxypentanedioate + 2-Oxoglutarate <-> (2R)-2-hydroxy-4-oxopentanedioate + L-Glutamate in the cytosol. L-erythro-4-Hydroxyglutamate:2-oxoglutarate aminotransferase (EC 2.6.1.1, 2.6.1.23), encoded by dge:Dgeo_1627.
- Acetyl-CoA + L-Glutamate -> N-Acetyl-L-glutamate + CoA + H+ in the cytosol. Amino-Acid N-Acetyltransferase (EC 2.3.1.1), encoded by acp:A2cp1_1084 or mjd:JDM601_0402 or mhib:MHIB_19420 or mter:4434518_01777.
- N-Acetylornithine + L-Glutamate <-> Ornithine + N-Acetyl-L-glutamate in the cytosol. 2-N-acetyl-L-ornithine:L-glutamate N-acetyltransferase (EC 2.3.1.35), encoded by mter:4434518_01777.
- Ornithine -> L-Proline + NH3 in the cytosol. L-Ornithine Ammonia-Lyase (Cyclizing; L-Proline-Forming) (EC 4.3.1.12), encoded by car:cauri_1343.
- L-Proline -> D-Proline in the cytosol. Proline Racemase (EC 5.1.1.4), encoded by hdi:HDIA_0807.
- NADP + L-Proline <-> 1-Pyrroline-5-carboxylate + NADPH + 2 H+ in the cytosol. 1-pyrroline-5-carboxylate reductase (EC 1.5.1.2), encoded by mmin:MMIN_22070.
- NAD + L-Proline <-> NADH + 2 H+ + 1-Pyrroline-5-carboxylate in the cytosol. 1-pyrroline-5-carboxylate reductase (EC 1.5.1.2), encoded by mmin:MMIN_22070.
- Ornithine + Carbamoylphosphate -> Phosphate + H+ + Citrulline in the cytosol. Carbamoyl-phosphate:L-ornithine carbamoyltransferase (EC 2.1.3.3), encoded by mjd:JDM601_1834 or stq:Spith_0607.
- ATP + N-Acetyl-L-glutamate <-> ADP + n-acetylglutamyl-phosphate in the cytosol. ACETYLGLUTKIN-RXN (EC 2.7.2.8), encoded by mhib:MHIB_12840.
- n-acetylglutamyl-phosphate + NADPH + H+ <-> 2-Acetamido-5-oxopentanoate + NADP + Phosphate in the cytosol. N-Acetyl-G-Glutamyl-Phosphate Reductase, Irreversible, Mitochondrial (EC 1.2.1.38), encoded by mmin:MMIN_34550.
- 2-Oxoglutarate + N-Acetylornithine <-> L-Glutamate + 2-Acetamido-5-oxopentanoate in the cytosol. 2-N-acetyl-L-ornithine:2-oxoglutarate 5-aminotransferase (EC 2.6.1.11), encoded by mmin:MMIN_34580.
- L-Glutamate5-semialdehyde + H2O + NAD <-> NADH + L-Glutamate + 2 H+ in the cytosol. L-Glutamate 5-semialdehyde:NAD+ oxidoreductase (EC 1.2.1.88, 1.5.1.12), encoded by mxe:MYXE_15030.
- ATP + L-Glutamate <-> ADP + L-Glutamyl 5-phosphate in the cytosol. ATP-L-glutamate 5-phosphotransferase (EC 2.7.2.11), encoded by mter:4434518_01364.
- L-Glutamyl 5-phosphate + NADPH + H+ -> NADP + Phosphate + L-Glutamate5-semialdehyde in the cytosol. Glutamate-5-Semialdehyde Dehydrogenase, Glyoxysome (EC 1.2.1.41), encoded by mhib:MHIB_09350.
- 4-Guanidinobutanamide + H2O -> 4-Guanidinobutanoate + NH3 in the cytosol. 4-Guanidinobutanamide amidohydrolase (EC 3.5.1.4), encoded by lagg:B0E33_10030 or myv:G155_02090 or mter:4434518_00480 or mmin:MMIN_03100 or mmin:MMIN_31640.
- NH3 + 2,5-Dioxopentanoate -> 1-Pyrroline-4-hydroxy-2-carboxylate + H2O + H+ in the cytosol. 1-Pyrroline-4-hydroxy-2-carboxylate aminohydrolase (decyclizing) (EC 3.5.4.22), encoded by kbs:EPA93_43780.
- N-Acetylputrescine + H2O + O2 -> NH3 + H2O2 + N4-Acetylaminobutanal in the cytosol. N-Acetylputrescine:oxygen (EC 1.4.3.4), encoded by mid:MIP_03482 or nbr:O3I_008465 or nbr:O3I_013440.
- N4-Acetylaminobutanal + H2O + NAD <-> 4-Acetamidobutanoate + NADH + 2 H+ in the cytosol. N4-Acetylaminobutanal:NAD+ oxidoreductase (EC 1.2.1.3), encoded by mjd:JDM601_0194 or mter:4434518_03495 or mhib:MHIB_27880 or rop:ROP_pROB01-04030 or mhib:MHIB_30020 or mter:4434518_02712 or mjd:JDM601_3478 or bxe:Bxe_A0172 or mrh:MycrhN_5826 or laj:A0128_15090.
- trans-4-Hydroxy-L-proline + NAD <-> 3-Hydroxy-L-1-pyrroline-5-carboxylate + NADH + 2 H+ in the cytosol. HPROa (EC 1.5.1.2), encoded by mmin:MMIN_22070.
- NADP + trans-4-Hydroxy-L-proline <-> NADPH + 2 H+ + 3-Hydroxy-L-1-pyrroline-5-carboxylate in the cytosol. L-hydroxyproline dehydrogenase (NADP) (EC 1.5.1.2), encoded by mmin:MMIN_22070.
- L-Arginine + H+ <-> Agmatine + CO2 in the cytosol. ARGDC (EC 4.1.1.19), encoded by mjd:JDM601_2326 or mjd:JDM601_3087.
- H2O + Agmatine -> N-Carbamoylputrescine + NH3 in the cytosol. AGMATINE-DEIMINASE-RXN (EC 3.5.3.12), encoded by nad:NCTC11293_06107.
- 4-Hydroxy-L-glutamate + NADH + 2 H+ <-> L-4-Hydroxyglutamatesemialdehyde + H2O + NAD in the cytosol. L-erythro-4-Hydroxyglutamate:NAD+ oxidoreductase (EC 1.5.1.12, 1.5.99.8), encoded by mxe:MYXE_15030.
- Creatinine + H2O <-> Creatine in the cytosol. Creatinine amidohydrolase (EC 3.5.2.10), encoded by mter:4434518_03333.